SLIME reaction in Saccharomyces cerevisiae S288C (part 2 of 2)
Subsystem of Model Exported from COBRA Toolbox (hongzhonglu/yeast_GEM_multi_omics_analysis), a genome-scale metabolic model of Saccharomyces cerevisiae S288C. It holds 188 reactions.

reaction | equation | compartment | EC | gene rule | PMID
triglyceride (1-18:1, 2-18:1, 3-18:0) [endoplasmic reticulum membrane] SLIME rxn | triglyceride (1-18:1, 2-18:1, 3-18:0) => 0.887465 triglyceride backbone + 0.284483 C18:0 chain + 0.564934 C18:1 chain | cytoplasm | - | - | -
triglyceride (1-16:0, 2-16:1, 3-18:1) [endoplasmic reticulum membrane] SLIME rxn | triglyceride (1-16:0, 2-16:1, 3-18:1) => 0.831358 triglyceride backbone + 0.256429 C16:0 chain + 0.254413 C16:1 chain + 0.282467 C18:1 chain | cytoplasm | - | - | -
triglyceride (1-16:0, 2-18:1, 3-18:1) [endoplasmic reticulum membrane] SLIME rxn | triglyceride (1-16:0, 2-18:1, 3-18:1) => 0.859411 triglyceride backbone + 0.256429 C16:0 chain + 0.564934 C18:1 chain | cytoplasm | - | - | -
triglyceride (1-16:1, 2-16:1, 3-18:1) [endoplasmic reticulum membrane] SLIME rxn | triglyceride (1-16:1, 2-16:1, 3-18:1) => 0.829342 triglyceride backbone + 0.508826 C16:1 chain + 0.282467 C18:1 chain | cytoplasm | - | - | -
triglyceride (1-16:1, 2-18:1, 3-18:1) [endoplasmic reticulum membrane] SLIME rxn | triglyceride (1-16:1, 2-18:1, 3-18:1) => 0.857395 triglyceride backbone + 0.254413 C16:1 chain + 0.564934 C18:1 chain | cytoplasm | - | - | -
triglyceride (1-18:0, 2-16:1, 3-18:1) [endoplasmic reticulum membrane] SLIME rxn | triglyceride (1-18:0, 2-16:1, 3-18:1) => 0.859411 triglyceride backbone + 0.254413 C16:1 chain + 0.284483 C18:0 chain + 0.282467 C18:1 chain | cytoplasm | - | - | -
triglyceride (1-18:0, 2-18:1, 3-18:1) [endoplasmic reticulum membrane] SLIME rxn | triglyceride (1-18:0, 2-18:1, 3-18:1) => 0.887465 triglyceride backbone + 0.284483 C18:0 chain + 0.564934 C18:1 chain | cytoplasm | - | - | -
triglyceride (1-18:1, 2-16:1, 3-18:1) [endoplasmic reticulum membrane] SLIME rxn | triglyceride (1-18:1, 2-16:1, 3-18:1) => 0.857395 triglyceride backbone + 0.254413 C16:1 chain + 0.564934 C18:1 chain | cytoplasm | - | - | -
triglyceride (1-18:1, 2-18:1, 3-18:1) [endoplasmic reticulum membrane] SLIME rxn | triglyceride (1-18:1, 2-18:1, 3-18:1) => 0.885449 triglyceride backbone + 0.8474 C18:1 chain | cytoplasm | - | - | -
ceramide-1 (C24) [Golgi] SLIME rxn | ceramide-1 (C24) => 0.652142 ceramide backbone + 0.284483 C18:0 chain + 0.368644 C24:0 chain | cytoplasm | - | - | -
ceramide-1 (C26) [Golgi] SLIME rxn | ceramide-1 (C26) => 0.680196 ceramide backbone + 0.284483 C18:0 chain + 0.396698 C26:0 chain | cytoplasm | - | - | -
ceramide-2 (C24) [Golgi] SLIME rxn | ceramide-2 (C24) => 0.668141 ceramide backbone + 0.284483 C18:0 chain + 0.368644 C24:0 chain | cytoplasm | - | - | -
ceramide-2 (C26) [Golgi] SLIME rxn | ceramide-2 (C26) => 0.696195 ceramide backbone + 0.284483 C18:0 chain + 0.396698 C26:0 chain | cytoplasm | - | - | -
ceramide-2' (C24) [Golgi] SLIME rxn | ceramide-2' (C24) => 0.668141 ceramide backbone + 0.284483 C18:0 chain + 0.368644 C24:0 chain | cytoplasm | - | - | -
ceramide-2' (C26) [Golgi] SLIME rxn | ceramide-2' (C26) => 0.696195 ceramide backbone + 0.284483 C18:0 chain + 0.396698 C26:0 chain | cytoplasm | - | - | -
ceramide-3 (C24) [Golgi] SLIME rxn | ceramide-3 (C24) => 0.684141 ceramide backbone + 0.284483 C18:0 chain + 0.368644 C24:0 chain | cytoplasm | - | - | -
ceramide-3 (C26) [Golgi] SLIME rxn | ceramide-3 (C26) => 0.712194 ceramide backbone + 0.284483 C18:0 chain + 0.396698 C26:0 chain | cytoplasm | - | - | -
ceramide-4 (C24) [Golgi] SLIME rxn | ceramide-4 (C24) => 0.70014 ceramide backbone + 0.284483 C18:0 chain + 0.368644 C24:0 chain | cytoplasm | - | - | -
ceramide-4 (C26) [Golgi] SLIME rxn | ceramide-4 (C26) => 0.728194 ceramide backbone + 0.284483 C18:0 chain + 0.396698 C26:0 chain | cytoplasm | - | - | -
phytosphingosine [endoplasmic reticulum] SLIME rxn | phytosphingosine => 0.317513 long-chain base backbone + 0.284483 C18:0 chain | cytoplasm | - | - | -
phytosphingosine 1-phosphate [endoplasmic reticulum] SLIME rxn | phytosphingosine 1-phosphate => 0.397493 long-chain base phosphate backbone + 0.284483 C18:0 chain | cytoplasm | - | - | -
sphinganine [endoplasmic reticulum] SLIME rxn | sphinganine => 0.302521 long-chain base backbone + 0.284483 C18:0 chain | cytoplasm | - | - | -
sphinganine 1-phosphate [endoplasmic reticulum] SLIME rxn | sphinganine 1-phosphate => 0.380485 long-chain base phosphate backbone + 0.284483 C18:0 chain | cytoplasm | - | - | -
phosphatidate (1-16:0, 2-16:1) [endoplasmic reticulum membrane] SLIME rxn | phosphatidate (1-16:0, 2-16:1) => 0.64487 phosphatidate backbone + 0.256429 C16:0 chain + 0.254413 C16:1 chain | cytoplasm | - | - | -
phosphatidate (1-16:0, 2-18:1) [endoplasmic reticulum membrane] SLIME rxn | phosphatidate (1-16:0, 2-18:1) => 0.67494 phosphatidate backbone + 0.256429 C16:0 chain + 0.282467 C18:1 chain | cytoplasm | - | - | -
phosphatidate (1-16:1, 2-16:1) [endoplasmic reticulum membrane] SLIME rxn | phosphatidate (1-16:1, 2-16:1) => 0.64487 phosphatidate backbone + 0.508826 C16:1 chain | cytoplasm | - | - | -
phosphatidate (1-16:1, 2-18:1) [endoplasmic reticulum membrane] SLIME rxn | phosphatidate (1-16:1, 2-18:1) => 0.672924 phosphatidate backbone + 0.254413 C16:1 chain + 0.282467 C18:1 chain | cytoplasm | - | - | -
phosphatidate (1-18:0, 2-16:1) [endoplasmic reticulum membrane] SLIME rxn | phosphatidate (1-18:0, 2-16:1) => 0.67494 phosphatidate backbone + 0.254413 C16:1 chain + 0.284483 C18:0 chain | cytoplasm | - | - | -
phosphatidate (1-18:0, 2-18:1) [endoplasmic reticulum membrane] SLIME rxn | phosphatidate (1-18:0, 2-18:1) => 0.702993 phosphatidate backbone + 0.284483 C18:0 chain + 0.282467 C18:1 chain | cytoplasm | - | - | -
phosphatidate (1-18:1, 2-16:1) [endoplasmic reticulum membrane] SLIME rxn | phosphatidate (1-18:1, 2-16:1) => 0.672924 phosphatidate backbone + 0.254413 C16:1 chain + 0.282467 C18:1 chain | cytoplasm | - | - | -
phosphatidate (1-18:1, 2-18:1) [endoplasmic reticulum membrane] SLIME rxn | phosphatidate (1-18:1, 2-18:1) => 0.700978 phosphatidate backbone + 0.564934 C18:1 chain | cytoplasm | - | - | -
diglyceride (1-16:0, 2-16:1) [endoplasmic reticulum membrane] SLIME rxn | diglyceride (1-16:0, 2-16:1) => 0.568922 diglyceride backbone + 0.256429 C16:0 chain + 0.254413 C16:1 chain | cytoplasm | - | - | -
diglyceride (1-16:0, 2-18:1) [endoplasmic reticulum membrane] SLIME rxn | diglyceride (1-16:0, 2-18:1) => 0.59496 diglyceride backbone + 0.256429 C16:0 chain + 0.282467 C18:1 chain | cytoplasm | - | - | -
diglyceride (1-16:1, 2-16:1) [endoplasmic reticulum membrane] SLIME rxn | diglyceride (1-16:1, 2-16:1) => 0.56489 diglyceride backbone + 0.508826 C16:1 chain | cytoplasm | - | - | -
diglyceride (1-16:1, 2-18:1) [endoplasmic reticulum membrane] SLIME rxn | diglyceride (1-16:1, 2-18:1) => 0.592944 diglyceride backbone + 0.254413 C16:1 chain + 0.282467 C18:1 chain | cytoplasm | - | - | -
diglyceride (1-18:0, 2-16:1) [endoplasmic reticulum membrane] SLIME rxn | diglyceride (1-18:0, 2-16:1) => 0.59496 diglyceride backbone + 0.254413 C16:1 chain + 0.284483 C18:0 chain | cytoplasm | - | - | -
diglyceride (1-18:0, 2-18:1) [endoplasmic reticulum membrane] SLIME rxn | diglyceride (1-18:0, 2-18:1) => 0.623014 diglyceride backbone + 0.284483 C18:0 chain + 0.282467 C18:1 chain | cytoplasm | - | - | -
diglyceride (1-18:1, 2-16:1) [endoplasmic reticulum membrane] SLIME rxn | diglyceride (1-18:1, 2-16:1) => 0.592944 diglyceride backbone + 0.254413 C16:1 chain + 0.282467 C18:1 chain | cytoplasm | - | - | -
diglyceride (1-18:1, 2-18:1) [endoplasmic reticulum membrane] SLIME rxn | diglyceride (1-18:1, 2-18:1) => 0.620998 diglyceride backbone + 0.564934 C18:1 chain | cytoplasm | - | - | -
sn-2-acyl-1-lysophosphatidylinositol (16:1) [endoplasmic reticulum membrane] SLIME rxn | sn-2-acyl-1-lysophosphatidylinositol (16:1) => 0.564567 sn-2-acyl-1-lysophosphatidylinositol backbone + 0.254413 C16:1 chain | cytoplasm | - | - | -
sn-2-acyl-1-lysophosphatidylinositol (18:1) [endoplasmic reticulum membrane] SLIME rxn | sn-2-acyl-1-lysophosphatidylinositol (18:1) => 0.592621 sn-2-acyl-1-lysophosphatidylinositol backbone + 0.282467 C18:1 chain | cytoplasm | - | - | -
phosphatidylglycerol (1-16:0, 2-16:1) [mitochondrial membrane] SLIME rxn | phosphatidylglycerol (1-16:0, 2-16:1) => 0.720965 phosphatidylglycerol backbone + 0.256429 C16:0 chain + 0.254413 C16:1 chain | cytoplasm | - | - | -
phosphatidylglycerol (1-16:1, 2-16:1) [mitochondrial membrane] SLIME rxn | phosphatidylglycerol (1-16:1, 2-16:1) => 0.71895 phosphatidylglycerol backbone + 0.508826 C16:1 chain | cytoplasm | - | - | -
phosphatidylglycerol (1-18:0, 2-16:1) [mitochondrial membrane] SLIME rxn | phosphatidylglycerol (1-18:0, 2-16:1) => 0.749019 phosphatidylglycerol backbone + 0.254413 C16:1 chain + 0.284483 C18:0 chain | cytoplasm | - | - | -
phosphatidylglycerol (1-18:1, 2-16:1) [mitochondrial membrane] SLIME rxn | phosphatidylglycerol (1-18:1, 2-16:1) => 0.747003 phosphatidylglycerol backbone + 0.254413 C16:1 chain + 0.282467 C18:1 chain | cytoplasm | - | - | -
phosphatidylglycerol (1-16:0, 2-18:1) [mitochondrial membrane] SLIME rxn | phosphatidylglycerol (1-16:0, 2-18:1) => 0.749019 phosphatidylglycerol backbone + 0.256429 C16:0 chain + 0.282467 C18:1 chain | cytoplasm | - | - | -
phosphatidylglycerol (1-16:1, 2-18:1) [mitochondrial membrane] SLIME rxn | phosphatidylglycerol (1-16:1, 2-18:1) => 0.747003 phosphatidylglycerol backbone + 0.254413 C16:1 chain + 0.282467 C18:1 chain | cytoplasm | - | - | -
cardiolipin (1-16:0, 2-16:1, 3-16:0, 4-16:1) [mitochondrial membrane] SLIME rxn | cardiolipin (1-16:0, 2-16:1, 3-16:0, 4-16:1) => 1.35185 cardiolipin backbone + 0.512858 C16:0 chain + 0.508826 C16:1 chain | cytoplasm | - | - | -
cardiolipin (1-16:0, 2-16:1, 3-16:1, 4-16:1) [mitochondrial membrane] SLIME rxn | cardiolipin (1-16:0, 2-16:1, 3-16:1, 4-16:1) => 1.34782 cardiolipin backbone + 0.256429 C16:0 chain + 0.763239 C16:1 chain | cytoplasm | - | - | -
cardiolipin (1-16:0, 2-16:1, 3-18:0, 4-16:1) [mitochondrial membrane] SLIME rxn | cardiolipin (1-16:0, 2-16:1, 3-18:0, 4-16:1) => 1.37991 cardiolipin backbone + 0.256429 C16:0 chain + 0.508826 C16:1 chain + 0.284483 C18:0 chain | cytoplasm | - | - | -
cardiolipin (1-16:0, 2-16:1, 3-18:1, 4-16:1) [mitochondrial membrane] SLIME rxn | cardiolipin (1-16:0, 2-16:1, 3-18:1, 4-16:1) => 1.37587 cardiolipin backbone + 0.256429 C16:0 chain + 0.508826 C16:1 chain + 0.282467 C18:1 chain | cytoplasm | - | - | -
cardiolipin (1-16:0, 2-16:1, 3-16:0, 4-18:1) [mitochondrial membrane] SLIME rxn | cardiolipin (1-16:0, 2-16:1, 3-16:0, 4-18:1) => 1.37991 cardiolipin backbone + 0.512858 C16:0 chain + 0.254413 C16:1 chain + 0.282467 C18:1 chain | cytoplasm | - | - | -
cardiolipin (1-16:0, 2-16:1, 3-16:1, 4-18:1) [mitochondrial membrane] SLIME rxn | cardiolipin (1-16:0, 2-16:1, 3-16:1, 4-18:1) => 1.37587 cardiolipin backbone + 0.256429 C16:0 chain + 0.508826 C16:1 chain + 0.282467 C18:1 chain | cytoplasm | - | - | -
cardiolipin (1-16:1, 2-16:1, 3-16:0, 4-16:1) [mitochondrial membrane] SLIME rxn | cardiolipin (1-16:1, 2-16:1, 3-16:0, 4-16:1) => 1.34984 cardiolipin backbone + 0.256429 C16:0 chain + 0.763239 C16:1 chain | cytoplasm | - | - | -
cardiolipin (1-16:1, 2-16:1, 3-16:1, 4-16:1) [mitochondrial membrane] SLIME rxn | cardiolipin (1-16:1, 2-16:1, 3-16:1, 4-16:1) => 1.3458 cardiolipin backbone + 1.01765 C16:1 chain | cytoplasm | - | - | -
cardiolipin (1-16:1, 2-16:1, 3-18:0, 4-16:1) [mitochondrial membrane] SLIME rxn | cardiolipin (1-16:1, 2-16:1, 3-18:0, 4-16:1) => 1.37789 cardiolipin backbone + 0.763239 C16:1 chain + 0.284483 C18:0 chain | cytoplasm | - | - | -
cardiolipin (1-16:1, 2-16:1, 3-18:1, 4-16:1) [mitochondrial membrane] SLIME rxn | cardiolipin (1-16:1, 2-16:1, 3-18:1, 4-16:1) => 1.37386 cardiolipin backbone + 0.763239 C16:1 chain + 0.282467 C18:1 chain | cytoplasm | - | - | -
cardiolipin (1-16:1, 2-16:1, 3-16:0, 4-18:1) [mitochondrial membrane] SLIME rxn | cardiolipin (1-16:1, 2-16:1, 3-16:0, 4-18:1) => 1.37789 cardiolipin backbone + 0.256429 C16:0 chain + 0.508826 C16:1 chain + 0.282467 C18:1 chain | cytoplasm | - | - | -
cardiolipin (1-16:1, 2-16:1, 3-16:1, 4-18:1) [mitochondrial membrane] SLIME rxn | cardiolipin (1-16:1, 2-16:1, 3-16:1, 4-18:1) => 1.37386 cardiolipin backbone + 0.763239 C16:1 chain + 0.282467 C18:1 chain | cytoplasm | - | - | -
cardiolipin (1-18:0, 2-16:1, 3-16:0, 4-16:1) [mitochondrial membrane] SLIME rxn | cardiolipin (1-18:0, 2-16:1, 3-16:0, 4-16:1) => 1.37991 cardiolipin backbone + 0.256429 C16:0 chain + 0.508826 C16:1 chain + 0.284483 C18:0 chain | cytoplasm | - | - | -
cardiolipin (1-18:0, 2-16:1, 3-16:1, 4-16:1) [mitochondrial membrane] SLIME rxn | cardiolipin (1-18:0, 2-16:1, 3-16:1, 4-16:1) => 1.37587 cardiolipin backbone + 0.763239 C16:1 chain + 0.284483 C18:0 chain | cytoplasm | - | - | -
cardiolipin (1-18:0, 2-16:1, 3-18:0, 4-16:1) [mitochondrial membrane] SLIME rxn | cardiolipin (1-18:0, 2-16:1, 3-18:0, 4-16:1) => 1.40796 cardiolipin backbone + 0.508826 C16:1 chain + 0.568965 C18:0 chain | cytoplasm | - | - | -
cardiolipin (1-18:0, 2-16:1, 3-18:1, 4-16:1) [mitochondrial membrane] SLIME rxn | cardiolipin (1-18:0, 2-16:1, 3-18:1, 4-16:1) => 1.40393 cardiolipin backbone + 0.508826 C16:1 chain + 0.284483 C18:0 chain + 0.282467 C18:1 chain | cytoplasm | - | - | -
cardiolipin (1-18:0, 2-16:1, 3-16:0, 4-18:1) [mitochondrial membrane] SLIME rxn | cardiolipin (1-18:0, 2-16:1, 3-16:0, 4-18:1) => 1.40796 cardiolipin backbone + 0.256429 C16:0 chain + 0.254413 C16:1 chain + 0.284483 C18:0 chain + 0.282467 C18:1 chain | cytoplasm | - | - | -
cardiolipin (1-18:0, 2-16:1, 3-16:1, 4-18:1) [mitochondrial membrane] SLIME rxn | cardiolipin (1-18:0, 2-16:1, 3-16:1, 4-18:1) => 1.40393 cardiolipin backbone + 0.508826 C16:1 chain + 0.284483 C18:0 chain + 0.282467 C18:1 chain | cytoplasm | - | - | -
cardiolipin (1-18:1, 2-16:1, 3-16:0, 4-16:1) [mitochondrial membrane] SLIME rxn | cardiolipin (1-18:1, 2-16:1, 3-16:0, 4-16:1) => 1.37789 cardiolipin backbone + 0.256429 C16:0 chain + 0.508826 C16:1 chain + 0.282467 C18:1 chain | cytoplasm | - | - | -
cardiolipin (1-18:1, 2-16:1, 3-16:1, 4-16:1) [mitochondrial membrane] SLIME rxn | cardiolipin (1-18:1, 2-16:1, 3-16:1, 4-16:1) => 1.37386 cardiolipin backbone + 0.763239 C16:1 chain + 0.282467 C18:1 chain | cytoplasm | - | - | -
cardiolipin (1-18:1, 2-16:1, 3-18:0, 4-16:1) [mitochondrial membrane] SLIME rxn | cardiolipin (1-18:1, 2-16:1, 3-18:0, 4-16:1) => 1.40594 cardiolipin backbone + 0.508826 C16:1 chain + 0.284483 C18:0 chain + 0.282467 C18:1 chain | cytoplasm | - | - | -
cardiolipin (1-18:1, 2-16:1, 3-18:1, 4-16:1) [mitochondrial membrane] SLIME rxn | cardiolipin (1-18:1, 2-16:1, 3-18:1, 4-16:1) => 1.40191 cardiolipin backbone + 0.508826 C16:1 chain + 0.564934 C18:1 chain | cytoplasm | - | - | -
cardiolipin (1-18:1, 2-16:1, 3-16:0, 4-18:1) [mitochondrial membrane] SLIME rxn | cardiolipin (1-18:1, 2-16:1, 3-16:0, 4-18:1) => 1.40594 cardiolipin backbone + 0.256429 C16:0 chain + 0.254413 C16:1 chain + 0.564934 C18:1 chain | cytoplasm | - | - | -
cardiolipin (1-18:1, 2-16:1, 3-16:1, 4-18:1) [mitochondrial membrane] SLIME rxn | cardiolipin (1-18:1, 2-16:1, 3-16:1, 4-18:1) => 1.40191 cardiolipin backbone + 0.508826 C16:1 chain + 0.564934 C18:1 chain | cytoplasm | - | - | -
cardiolipin (1-16:0, 2-18:1, 3-16:0, 4-16:1) [mitochondrial membrane] SLIME rxn | cardiolipin (1-16:0, 2-18:1, 3-16:0, 4-16:1) => 1.37991 cardiolipin backbone + 0.512858 C16:0 chain + 0.254413 C16:1 chain + 0.282467 C18:1 chain | cytoplasm | - | - | -
cardiolipin (1-16:0, 2-18:1, 3-16:1, 4-16:1) [mitochondrial membrane] SLIME rxn | cardiolipin (1-16:0, 2-18:1, 3-16:1, 4-16:1) => 1.37587 cardiolipin backbone + 0.256429 C16:0 chain + 0.508826 C16:1 chain + 0.282467 C18:1 chain | cytoplasm | - | - | -
cardiolipin (1-16:0, 2-18:1, 3-18:0, 4-16:1) [mitochondrial membrane] SLIME rxn | cardiolipin (1-16:0, 2-18:1, 3-18:0, 4-16:1) => 1.40796 cardiolipin backbone + 0.256429 C16:0 chain + 0.254413 C16:1 chain + 0.284483 C18:0 chain + 0.282467 C18:1 chain | cytoplasm | - | - | -
cardiolipin (1-16:0, 2-18:1, 3-18:1, 4-16:1) [mitochondrial membrane] SLIME rxn | cardiolipin (1-16:0, 2-18:1, 3-18:1, 4-16:1) => 1.40393 cardiolipin backbone + 0.256429 C16:0 chain + 0.254413 C16:1 chain + 0.564934 C18:1 chain | cytoplasm | - | - | -
cardiolipin (1-16:0, 2-18:1, 3-16:0, 4-18:1) [mitochondrial membrane] SLIME rxn | cardiolipin (1-16:0, 2-18:1, 3-16:0, 4-18:1) => 1.40796 cardiolipin backbone + 0.512858 C16:0 chain + 0.564934 C18:1 chain | cytoplasm | - | - | -
cardiolipin (1-16:0, 2-18:1, 3-16:1, 4-18:1) [mitochondrial membrane] SLIME rxn | cardiolipin (1-16:0, 2-18:1, 3-16:1, 4-18:1) => 1.40393 cardiolipin backbone + 0.256429 C16:0 chain + 0.254413 C16:1 chain + 0.564934 C18:1 chain | cytoplasm | - | - | -
cardiolipin (1-16:1, 2-18:1, 3-16:0, 4-16:1) [mitochondrial membrane] SLIME rxn | cardiolipin (1-16:1, 2-18:1, 3-16:0, 4-16:1) => 1.37789 cardiolipin backbone + 0.256429 C16:0 chain + 0.508826 C16:1 chain + 0.282467 C18:1 chain | cytoplasm | - | - | -
cardiolipin (1-16:1, 2-18:1, 3-16:1, 4-16:1) [mitochondrial membrane] SLIME rxn | cardiolipin (1-16:1, 2-18:1, 3-16:1, 4-16:1) => 1.37386 cardiolipin backbone + 0.763239 C16:1 chain + 0.282467 C18:1 chain | cytoplasm | - | - | -
cardiolipin (1-16:1, 2-18:1, 3-18:0, 4-16:1) [mitochondrial membrane] SLIME rxn | cardiolipin (1-16:1, 2-18:1, 3-18:0, 4-16:1) => 1.40594 cardiolipin backbone + 0.508826 C16:1 chain + 0.284483 C18:0 chain + 0.282467 C18:1 chain | cytoplasm | - | - | -
cardiolipin (1-16:1, 2-18:1, 3-18:1, 4-16:1) [mitochondrial membrane] SLIME rxn | cardiolipin (1-16:1, 2-18:1, 3-18:1, 4-16:1) => 1.40191 cardiolipin backbone + 0.508826 C16:1 chain + 0.564934 C18:1 chain | cytoplasm | - | - | -
cardiolipin (1-16:1, 2-18:1, 3-16:0, 4-18:1) [mitochondrial membrane] SLIME rxn | cardiolipin (1-16:1, 2-18:1, 3-16:0, 4-18:1) => 1.40594 cardiolipin backbone + 0.256429 C16:0 chain + 0.254413 C16:1 chain + 0.564934 C18:1 chain | cytoplasm | - | - | -
cardiolipin (1-16:1, 2-18:1, 3-16:1, 4-18:1) [mitochondrial membrane] SLIME rxn | cardiolipin (1-16:1, 2-18:1, 3-16:1, 4-18:1) => 1.40191 cardiolipin backbone + 0.508826 C16:1 chain + 0.564934 C18:1 chain | cytoplasm | - | - | -
cardiolipin (1-18:1, 2-18:1, 3-16:0, 4-16:1) [mitochondrial membrane] SLIME rxn | cardiolipin (1-18:1, 2-18:1, 3-16:0, 4-16:1) => 1.40594 cardiolipin backbone + 0.256429 C16:0 chain + 0.254413 C16:1 chain + 0.564934 C18:1 chain | cytoplasm | - | - | -
cardiolipin (1-18:1, 2-18:1, 3-16:1, 4-16:1) [mitochondrial membrane] SLIME rxn | cardiolipin (1-18:1, 2-18:1, 3-16:1, 4-16:1) => 1.40191 cardiolipin backbone + 0.508826 C16:1 chain + 0.564934 C18:1 chain | cytoplasm | - | - | -
cardiolipin (1-18:1, 2-18:1, 3-18:0, 4-16:1) [mitochondrial membrane] SLIME rxn | cardiolipin (1-18:1, 2-18:1, 3-18:0, 4-16:1) => 1.434 cardiolipin backbone + 0.254413 C16:1 chain + 0.284483 C18:0 chain + 0.564934 C18:1 chain | cytoplasm | - | - | -
cardiolipin (1-18:1, 2-18:1, 3-18:1, 4-16:1) [mitochondrial membrane] SLIME rxn | cardiolipin (1-18:1, 2-18:1, 3-18:1, 4-16:1) => 1.42997 cardiolipin backbone + 0.254413 C16:1 chain + 0.8474 C18:1 chain | cytoplasm | - | - | -
cardiolipin (1-18:1, 2-18:1, 3-16:0, 4-18:1) [mitochondrial membrane] SLIME rxn | cardiolipin (1-18:1, 2-18:1, 3-16:0, 4-18:1) => 1.434 cardiolipin backbone + 0.256429 C16:0 chain + 0.8474 C18:1 chain | cytoplasm | - | - | -
cardiolipin (1-18:1, 2-18:1, 3-16:1, 4-18:1) [mitochondrial membrane] SLIME rxn | cardiolipin (1-18:1, 2-18:1, 3-16:1, 4-18:1) => 1.42997 cardiolipin backbone + 0.254413 C16:1 chain + 0.8474 C18:1 chain | cytoplasm | - | - | -
cardiolipin (1-16:0, 2-16:1, 3-18:1, 4-18:1) [mitochondrial membrane] SLIME rxn | cardiolipin (1-16:0, 2-16:1, 3-18:1, 4-18:1) => 1.40393 cardiolipin backbone + 0.256429 C16:0 chain + 0.254413 C16:1 chain + 0.564934 C18:1 chain | cytoplasm | - | - | -
cardiolipin (1-16:1, 2-16:1, 3-18:1, 4-18:1) [mitochondrial membrane] SLIME rxn | cardiolipin (1-16:1, 2-16:1, 3-18:1, 4-18:1) => 1.40191 cardiolipin backbone + 0.508826 C16:1 chain + 0.564934 C18:1 chain | cytoplasm | - | - | -
cardiolipin (1-18:0, 2-16:1, 3-18:1, 4-18:1) [mitochondrial membrane] SLIME rxn | cardiolipin (1-18:0, 2-16:1, 3-18:1, 4-18:1) => 1.43198 cardiolipin backbone + 0.254413 C16:1 chain + 0.284483 C18:0 chain + 0.564934 C18:1 chain | cytoplasm | - | - | -
cardiolipin (1-18:1, 2-16:1, 3-18:1, 4-18:1) [mitochondrial membrane] SLIME rxn | cardiolipin (1-18:1, 2-16:1, 3-18:1, 4-18:1) => 1.42997 cardiolipin backbone + 0.254413 C16:1 chain + 0.8474 C18:1 chain | cytoplasm | - | - | -
cardiolipin (1-16:0, 2-18:1, 3-18:1, 4-18:1) [mitochondrial membrane] SLIME rxn | cardiolipin (1-16:0, 2-18:1, 3-18:1, 4-18:1) => 1.43198 cardiolipin backbone + 0.256429 C16:0 chain + 0.8474 C18:1 chain | cytoplasm | - | - | -
cardiolipin (1-16:1, 2-18:1, 3-18:1, 4-18:1) [mitochondrial membrane] SLIME rxn | cardiolipin (1-16:1, 2-18:1, 3-18:1, 4-18:1) => 1.42997 cardiolipin backbone + 0.254413 C16:1 chain + 0.8474 C18:1 chain | cytoplasm | - | - | -